Phenylalanine metabolism - Myroides sp. ZB35
KEGG pathway myz00360
Organism: Myroides sp. ZB35 (Prokaryotes > Bacteria > Bacteroidota > Myroides)
Projected from a reference pathway through KEGG orthologs, so not all of it need apply to this organism.
Only part of this genome's gene assignments is listed here.
Class: Metabolism > Amino acid metabolism

[Reactions]
- 2-Hydroxy-6-ketononatrienedioate => 2-Hydroxy-2,4-pentadienoate. 2-Hydroxy-6-ketononatrienedioate + H2O <=> 2-Hydroxy-2,4-pentadienoate + Fumarate (R06789, EC 3.7.1.14). Catalysed by 2-hydroxy-6-oxonona-2,4-dienedioate hydrolase: BK054_03505.
- Phenylacetic acid => Phenylacetyl-CoA. ATP + Phenylacetic acid + CoA <=> AMP + Diphosphate + Phenylacetyl-CoA (R02539, EC 6.2.1.30). Catalysed by phenylacetate-CoA ligase: BK054_05295.
- (3S)-3-Hydroxyadipyl-CoA => 3-Oxoadipyl-CoA. (3S)-3-Hydroxyadipyl-CoA + NAD+ <=> 3-Oxoadipyl-CoA + NADH + H+ (R06941, EC 1.1.1.157). Catalysed by 3-hydroxybutyryl-CoA dehydrogenase: BK054_15300.
- 2-Hydroxy-6-oxonona-2,4-diene-1,9-dioate => Succinate + 2-Hydroxy-2,4-pentadienoate. 2-Hydroxy-2,4-pentadienoate + Succinate <=> 2-Hydroxy-6-oxonona-2,4-diene-1,9-dioate + H2O (R02603, EC 3.7.1.14). Catalysed by 2-hydroxy-6-oxonona-2,4-dienedioate hydrolase: BK054_03505.
- Phenylpyruvate <=> L-Phenylalanine. L-Phenylalanine + 2-Oxoglutarate <=> Phenylpyruvate + L-Glutamate (R00694, EC 2.6.1.1, 2.6.1.9). Catalysed by aspartate aminotransferase: BK054_07490, BK054_17705; histidinol-phosphate aminotransferase: BK054_04350, BK054_17770.
- Phenylpyruvate => 2-Hydroxyphenylacetate. Phenylpyruvate + Oxygen <=> 2-Hydroxyphenylacetate + CO2 (R01372, EC 1.13.11.27). Catalysed by 4-hydroxyphenylpyruvate dioxygenase: BK054_06200.
- L-Phenylalanine => L-Tyrosine. Tetrahydrobiopterin + L-Phenylalanine + Oxygen <=> Dihydrobiopterin + L-Tyrosine + H2O (R01795, EC 1.14.16.1). Catalysed by phenylalanine-4-hydroxylase: BK054_03185.
